A KEGG organism pathway
Organism: Pseudomonas xanthosomatis (Prokaryotes > Bacteria > other Gammaproteobacteria > Pseudomonas) (part 3 of 8)
Derived from the reference map by orthology, which does not show that the pathway is active here.

[Reaction sequence 23]
(3) alpha-D-Glucosamine 1-phosphate <=> N-Acetyl-alpha-D-glucosamine 1-phosphate. Acetyl-CoA + alpha-D-Glucosamine 1-phosphate <=> CoA + N-Acetyl-alpha-D-glucosamine 1-phosphate (R05332, EC 2.3.1.157). Catalysed by bifunctional UDP-N-acetylglucosamine pyrophosphorylase / glucosamine-1-phosphate N-acetyltransferase: glmU (KSS93_02065).
(4) N-Acetyl-alpha-D-glucosamine 1-phosphate <=> UDP-N-acetyl-alpha-D-glucosamine. UTP + N-Acetyl-alpha-D-glucosamine 1-phosphate <=> Diphosphate + UDP-N-acetyl-alpha-D-glucosamine (R00416, EC 2.7.7.23). Catalysed by bifunctional UDP-N-acetylglucosamine pyrophosphorylase / glucosamine-1-phosphate N-acetyltransferase: glmU.
(5) UDP-N-acetyl-alpha-D-glucosamine <=> UDP-N-acetyl-3-(1-carboxyvinyl)-D-glucosamine. Phosphoenolpyruvate + UDP-N-acetyl-alpha-D-glucosamine <=> UDP-N-acetyl-3-(1-carboxyvinyl)-D-glucosamine + Orthophosphate (R00660, EC 2.5.1.7). Catalysed by UDP-N-acetylglucosamine 1-carboxyvinyltransferase: murA (KSS93_24420).
(6) UDP-N-acetyl-3-(1-carboxyvinyl)-D-glucosamine <=> UDP-N-acetylmuramate. UDP-N-acetylmuramate + NAD+ <=> UDP-N-acetyl-3-(1-carboxyvinyl)-D-glucosamine + NADH + H+ (R03191, EC 1.3.1.98). Catalysed by UDP-N-acetylmuramate dehydrogenase: murB (KSS93_11095). Alternatively: UDP-N-acetylmuramate + NADP+ <=> UDP-N-acetyl-3-(1-carboxyvinyl)-D-glucosamine + NADPH + H+ (R03192, EC 1.3.1.98). Catalysed by UDP-N-acetylmuramate dehydrogenase: murB.

[Reaction sequence 24]
(1) Chorismate <=> Anthranilate. Chorismate + Ammonia <=> Anthranilate + Pyruvate + H2O (R00985, EC 4.1.3.27). Catalysed by anthranilate synthase component I: trpE (KSS93_05505); anthranilate synthase component II: KSS93_05510. Alternatively: Chorismate + L-Glutamine <=> Anthranilate + Pyruvate + L-Glutamate (R00986, EC 4.1.3.27). Catalysed by anthranilate synthase component I: trpE; anthranilate synthase component II: KSS93_05510.
(2) Anthranilate <=> N-(5-Phospho-D-ribosyl)anthranilate. N-(5-Phospho-D-ribosyl)anthranilate + Diphosphate <=> Anthranilate + 5-Phospho-alpha-D-ribose 1-diphosphate (R01073, EC 2.4.2.18). Catalysed by anthranilate phosphoribosyltransferase: trpD (KSS93_05515).
(3) N-(5-Phospho-D-ribosyl)anthranilate <=> 1-(2-Carboxyphenylamino)-1-deoxy-D-ribulose 5-phosphate (R03509, EC 5.3.1.24). Catalysed by phosphoribosylanthranilate isomerase: KSS93_11360.
(4) 1-(2-Carboxyphenylamino)-1-deoxy-D-ribulose 5-phosphate <=> Indoleglycerol phosphate. 1-(2-Carboxyphenylamino)-1-deoxy-D-ribulose 5-phosphate <=> Indoleglycerol phosphate + CO2 + H2O (R03508, EC 4.1.1.48). Catalysed by indole-3-glycerol phosphate synthase: trpC (KSS93_05520).
(5) Indoleglycerol phosphate <=> L-Tryptophan. L-Serine + Indoleglycerol phosphate <=> L-Tryptophan + D-Glyceraldehyde 3-phosphate + H2O (R02722, EC 4.2.1.20). Catalysed by tryptophan synthase alpha chain: trpA (KSS93_01775); tryptophan synthase beta chain: trpB (KSS93_01770).

[Reaction sequence 25]
(1) L-Glutamate <=> N-Acetyl-L-glutamate. Acetyl-CoA + L-Glutamate <=> CoA + N-Acetyl-L-glutamate (R00259, EC 2.3.1.1). Catalysed by glutamate N-acetyltransferase / amino-acid N-acetyltransferase: argJ (KSS93_08155); amino-acid N-acetyltransferase: argA (KSS93_00945).
(2) N-Acetyl-L-glutamate <=> N-Acetyl-L-glutamate 5-phosphate. ATP + N-Acetyl-L-glutamate <=> ADP + N-Acetyl-L-glutamate 5-phosphate (R02649, EC 2.7.2.8). Catalysed by acetylglutamate kinase: argB (KSS93_02555).
(3) N-Acetyl-L-glutamate 5-phosphate <=> N-Acetyl-L-glutamate 5-semialdehyde. N-Acetyl-L-glutamate 5-semialdehyde + Orthophosphate + NADP+ <=> N-Acetyl-L-glutamate 5-phosphate + NADPH + H+ (R03443, EC 1.2.1.38). Catalysed by N-acetyl-gamma-glutamyl-phosphate reductase: argC (KSS93_05575), argC (KSS93_14830).
(4) N-Acetyl-L-glutamate 5-semialdehyde <=> N-Acetylornithine. N-Acetylornithine + 2-Oxoglutarate <=> N-Acetyl-L-glutamate 5-semialdehyde + L-Glutamate (R02283, EC 2.6.1.11). Catalysed by acetylornithine/N-succinyldiaminopimelate aminotransferase: KSS93_05255.
(5) N-Acetylornithine <=> L-Ornithine. N-Acetylornithine + H2O <=> Acetate + L-Ornithine (R00669, EC 3.5.1.16). Catalysed by acetylornithine deacetylase: argE (KSS93_00950), argE (KSS93_14980). Alternatively: N-Acetylornithine + L-Glutamate <=> L-Ornithine + N-Acetyl-L-glutamate (R02282, EC 2.3.1.35). Catalysed by glutamate N-acetyltransferase / amino-acid N-acetyltransferase: argJ.

[Reaction sequence 26]
(1) Uracil <=> 5,6-Dihydrouracil. 5,6-Dihydrouracil + NAD+ <=> Uracil + NADH + H+ (R00977, EC 1.3.1.1). Catalysed by dihydropyrimidine dehydrogenase (NAD+) subunit PreT: KSS93_14795; dihydropyrimidine dehydrogenase (NAD+) subunit PreA: preA (KSS93_14800).
(2) 5,6-Dihydrouracil <=> 3-Ureidopropionate. 5,6-Dihydrouracil + H2O <=> 3-Ureidopropionate (R02269, EC 3.5.2.2). Catalysed by dihydropyrimidinase: hydA (KSS93_14790).
(3) 3-Ureidopropionate <=> beta-Alanine. 3-Ureidopropionate + H2O <=> beta-Alanine + CO2 + Ammonia (R00905, EC 3.5.1.6). Catalysed by beta-ureidopropionase / N-carbamoyl-L-amino-acid hydrolase: KSS93_14780, KSS93_18495, KSS93_19220.
(4) New starting compound: Thymine <=> (R)-5,6-Dihydrothymine. (R)-5,6-Dihydrothymine + NAD+ <=> Thymine + NADH + H+ (R11026, EC 1.3.1.1). Catalysed by dihydropyrimidine dehydrogenase (NAD+) subunit PreT: KSS93_14795; dihydropyrimidine dehydrogenase (NAD+) subunit PreA: preA.
(5) (R)-5,6-Dihydrothymine <=> (R)-3-Ureidoisobutyrate. (R)-5,6-Dihydrothymine + H2O <=> (R)-3-Ureidoisobutyrate (R03055, EC 3.5.2.2). Catalysed by dihydropyrimidinase: hydA.
(6) (R)-3-Ureidoisobutyrate <=> (R)-3-Amino-2-methylpropanoate. (R)-3-Ureidoisobutyrate + H2O <=> (R)-3-Amino-2-methylpropanoate + CO2 + Ammonia (R04666, EC 3.5.1.6). Catalysed by beta-ureidopropionase / N-carbamoyl-L-amino-acid hydrolase: KSS93_14780, KSS93_18495, KSS93_19220.

[Reaction sequence 27]
(1) L-Aspartate <=> 4-Phospho-L-aspartate. Reaction R00480 (KSS93_22030), as in step 1 of reaction sequence 9.
(2) 4-Phospho-L-aspartate <=> L-Aspartate 4-semialdehyde. Reaction R02291 (asd), as in step 2 of reaction sequence 9.
(3) L-Aspartate 4-semialdehyde <=> L-Homoserine. L-Homoserine + NAD+ <=> L-Aspartate 4-semialdehyde + NADH + H+ (R01773, EC 1.1.1.3). Catalysed by homoserine dehydrogenase: KSS93_23925. Alternatively: L-Homoserine + NADP+ <=> L-Aspartate 4-semialdehyde + NADPH + H+ (R01775, EC 1.1.1.3). Catalysed by homoserine dehydrogenase: KSS93_23925.
(4) L-Homoserine <=> O-Phospho-L-homoserine. ATP + L-Homoserine <=> ADP + O-Phospho-L-homoserine (R01771, EC 2.7.1.39). Catalysed by homoserine kinase type II: KSS93_01575.
(5) O-Phospho-L-homoserine <=> L-Threonine. O-Phospho-L-homoserine + H2O <=> L-Threonine + Orthophosphate (R01466, EC 4.2.3.1). Catalysed by threonine synthase: thrC (KSS93_23920).

[Reaction sequence 28]
(1) UDP <=> dUDP. Reaction R02018 (KSS93_09570, KSS93_09565), as in step 7 of reaction sequence 15.
(2) dUDP <=> dUTP. Reaction R02331 (ndk), as in step 8 of reaction sequence 15.
(3) dUTP <=> dUMP. dUTP + H2O <=> dUMP + Diphosphate (R02100, EC 3.6.1.23). Catalysed by dUTP diphosphatase: dut (KSS93_02565).
(4) dUMP <=> dTMP. dUMP + 5,10-Methylenetetrahydrofolate <=> Dihydrofolate + dTMP (R02101, EC 2.1.1.45). Catalysed by thymidylate synthase: KSS93_00685.
(5) dTMP <=> dTDP. ATP + dTMP <=> ADP + dTDP (R02094, EC 2.7.4.9). Catalysed by dTMP kinase: tmk (KSS93_11170).
(6) dTDP <=> dTTP. ATP + dTDP <=> ADP + dTTP (R02093, EC 2.7.4.6). Catalysed by nucleoside-diphosphate kinase: ndk.

[Reaction sequence 29 (genes listed for only part of it)]
(1) AMP <=> IMP. Reaction R00181. No gene is listed for this step.
(2) IMP <=> Inosine. IMP + H2O <=> Inosine + Orthophosphate (R01126, EC 3.1.3.5, 3.1.3.-). Catalysed by 5'-nucleotidase: KSS93_06635, KSS93_14845; 5'/3'-nucleotidase: surE (KSS93_23365); GMP/IMP 5'-nucleotidase: yrfG (KSS93_03410).
(3) From the substrate of step 1: AMP <=> Adenosine. AMP + H2O <=> Adenosine + Orthophosphate (R00183, EC 3.1.3.5). Catalysed by 5'-nucleotidase: KSS93_06635, KSS93_14845; 5'/3'-nucleotidase: surE.
(4) Adenosine <=> Inosine. Adenosine + H2O <=> Inosine + Ammonia (R01560, EC 3.5.4.4). Catalysed by purine-nucleoside/S-methyl-5'-thioadenosine phosphorylase / adenosine deaminase: pgeF (KSS93_07285).
(5) Inosine <=> Hypoxanthine. Inosine + Orthophosphate <=> Hypoxanthine + alpha-D-Ribose 1-phosphate (R01863, EC 2.4.2.1). Catalysed by purine-nucleoside/S-methyl-5'-thioadenosine phosphorylase / adenosine deaminase: pgeF; purine/pyrimidine-nucleoside phosphorylase: KSS93_21040.
(6) Hypoxanthine <=> Xanthine. Hypoxanthine + NAD+ + H2O <=> Xanthine + NADH + H+ (R01768, EC 1.17.1.4). Catalysed by xanthine dehydrogenase small subunit: xdhA (KSS93_21295); xanthine dehydrogenase large subunit: xdhB (KSS93_21300).
(7) Xanthine <=> Urate. Xanthine + NAD+ + H2O <=> Urate + NADH + H+ (R02103, EC 1.17.1.4). Catalysed by xanthine dehydrogenase small subunit: xdhA; xanthine dehydrogenase large subunit: xdhB.

[Reaction sequence 30]
(1) IMP <=> Xanthosine 5'-phosphate. IMP + NAD+ + H2O <=> Xanthosine 5'-phosphate + NADH + H+ (R01130, EC 1.1.1.205). Catalysed by IMP dehydrogenase: guaB (KSS93_24085).
(2) Xanthosine 5'-phosphate <=> GMP. ATP + Xanthosine 5'-phosphate + Ammonia <=> AMP + Diphosphate + GMP (R01230, EC 6.3.5.2). Catalysed by GMP synthase (glutamine-hydrolysing): guaA (KSS93_24080). Alternatively: ATP + Xanthosine 5'-phosphate + L-Glutamine + H2O <=> AMP + Diphosphate + GMP + L-Glutamate (R01231, EC 6.3.5.2). Catalysed by GMP synthase (glutamine-hydrolysing): guaA.
(3) GMP <=> GDP. ATP + GMP <=> ADP + GDP (R00332, EC 2.7.4.8). Catalysed by guanylate kinase: gmk (KSS93_02510).
(4) GDP <=> GTP. ATP + GDP <=> ADP + GTP (R00330, EC 2.7.4.6). Catalysed by nucleoside-diphosphate kinase: ndk.

[Reaction sequence 31]
(1) UMP <=> UDP. ATP + UMP <=> ADP + UDP (R00158, EC 2.7.4.22). Catalysed by uridylate kinase: pyrH (KSS93_23495).
(2) UDP <=> UTP. ATP + UDP <=> ADP + UTP (R00156, EC 2.7.4.6). Catalysed by nucleoside-diphosphate kinase: ndk.
(3) UTP <=> CTP. ATP + UTP + Ammonia <=> ADP + Orthophosphate + CTP (R00571, EC 6.3.4.2). Catalysed by CTP synthase: KSS93_23415. Alternatively: ATP + UTP + L-Glutamine + H2O <=> ADP + Orthophosphate + CTP + L-Glutamate (R00573, EC 6.3.4.2). Catalysed by CTP synthase: KSS93_23415.
(4) CTP <=> CDP. ATP + CDP <=> ADP + CTP (R00570, EC 2.7.4.6). Catalysed by nucleoside-diphosphate kinase: ndk.

[Reaction sequence 32]
(1) L-Tyrosine <=> 3-(4-Hydroxyphenyl)pyruvate. L-Tyrosine + 2-Oxoglutarate <=> 3-(4-Hydroxyphenyl)pyruvate + L-Glutamate (R00734, EC 2.6.1.57, 2.6.1.9). Catalysed by histidinol-phosphate aminotransferase: KSS93_12145, hisC; aromatic-amino-acid transaminase: KSS93_11215, KSS93_19085.
(2) 3-(4-Hydroxyphenyl)pyruvate <=> Homogentisate. 3-(4-Hydroxyphenyl)pyruvate + Oxygen <=> Homogentisate + CO2 (R02521, EC 1.13.11.27). Catalysed by 4-hydroxyphenylpyruvate dioxygenase: hppD (KSS93_16970).
(3) Homogentisate <=> 4-Maleylacetoacetate. Homogentisate + Oxygen <=> 4-Maleylacetoacetate (R02519, EC 1.13.11.5). Catalysed by homogentisate 1,2-dioxygenase: hmgA (KSS93_07535).
(4) 4-Maleylacetoacetate <=> 4-Fumarylacetoacetate (R03181, EC 5.2.1.2). Catalysed by maleylacetoacetate isomerase: maiA (KSS93_07545).
(5) 4-Fumarylacetoacetate <=> Acetoacetate + Fumarate. Acetoacetate + Fumarate <=> 4-Fumarylacetoacetate + H2O (R01364, EC 3.7.1.2). Catalysed by fumarylacetoacetase: fahA (KSS93_07540).

[Reaction sequence 33]
(1) L-Histidine <=> Urocanate. L-Histidine <=> Urocanate + Ammonia (R01168, EC 4.3.1.3). Catalysed by histidine ammonia-lyase: KSS93_03955, hutH (KSS93_03960).
(2) Urocanate <=> 4-Imidazolone-5-propanoate. 4-Imidazolone-5-propanoate <=> Urocanate + H2O (R02914, EC 4.2.1.49). Catalysed by urocanate hydratase: hutU (KSS93_03935).
(3) 4-Imidazolone-5-propanoate <=> N-Formimino-L-glutamate. 4-Imidazolone-5-propanoate + H2O <=> N-Formimino-L-glutamate (R02288, EC 3.5.2.7). Catalysed by imidazolonepropionase: hutI (KSS93_03965).
(4) N-Formimino-L-glutamate <=> N-Formyl-L-glutamate. N-Formimino-L-glutamate + H2O <=> N-Formyl-L-glutamate + Ammonia (R02286, EC 3.5.3.13). Catalysed by formimidoylglutamate deiminase: KSS93_03920.
(5) N-Formyl-L-glutamate <=> L-Glutamate. N-Formyl-L-glutamate + H2O <=> Formate + L-Glutamate (R00525, EC 3.5.1.68). Catalysed by N-formylglutamate deformylase: hutG (KSS93_03970).

[Reaction sequence 34]
(1) L-Aspartate <=> Iminoaspartate. L-Aspartate + Oxygen <=> Iminoaspartate + Hydrogen peroxide (R00481, EC 1.4.3.16). Catalysed by L-aspartate oxidase: nadB (KSS93_08820).
(2) Iminoaspartate <=> Quinolinate. Quinolinate + 2 H2O + Orthophosphate <=> Iminoaspartate + Glycerone phosphate (R04292, EC 2.5.1.72). Catalysed by quinolinate synthase: nadA (KSS93_22940).
(3) Quinolinate <=> Nicotinate D-ribonucleotide. Nicotinate D-ribonucleotide + Diphosphate + CO2 <=> Quinolinate + 5-Phospho-alpha-D-ribose 1-diphosphate (R03348, EC 2.4.2.19). Catalysed by nicotinate-nucleotide pyrophosphorylase (carboxylating): nadC (KSS93_25255).
(4) Nicotinate D-ribonucleotide <=> Deamino-NAD+. ATP + Nicotinate D-ribonucleotide <=> Diphosphate + Deamino-NAD+ (R03005, EC 2.7.7.18). Catalysed by nicotinate-nucleotide adenylyltransferase: nadD (KSS93_06305).
(5) Deamino-NAD+ <=> NAD+. ATP + Deamino-NAD+ + Ammonia <=> AMP + Diphosphate + NAD+ (R00189, EC 6.3.1.5). Catalysed by NAD+ synthase: nadE (KSS93_04745).

[Reaction sequence 35]
(1) Pantothenate <=> D-4'-Phosphopantothenate. ATP + Pantothenate <=> ADP + D-4'-Phosphopantothenate (R03018, EC 2.7.1.33). Catalysed by type III pantothenate kinase: KSS93_05630.
(2) D-4'-Phosphopantothenate <=> (R)-4'-Phosphopantothenoyl-L-cysteine. CTP + D-4'-Phosphopantothenate + L-Cysteine <=> CMP + Diphosphate + (R)-4'-Phosphopantothenoyl-L-cysteine (R04231, EC 6.3.2.5). Catalysed by phosphopantothenoylcysteine decarboxylase / phosphopantothenate---cysteine ligase: coaBC (KSS93_02570).
(3) (R)-4'-Phosphopantothenoyl-L-cysteine <=> Pantetheine 4'-phosphate. (R)-4'-Phosphopantothenoyl-L-cysteine <=> Pantetheine 4'-phosphate + CO2 (R03269, EC 4.1.1.36). Catalysed by phosphopantothenoylcysteine decarboxylase / phosphopantothenate---cysteine ligase: coaBC.
(4) Pantetheine 4'-phosphate <=> Dephospho-CoA. ATP + Pantetheine 4'-phosphate <=> Diphosphate + Dephospho-CoA (R03035, EC 2.7.7.3). Catalysed by pantetheine-phosphate adenylyltransferase: coaD (KSS93_03485).
(5) Dephospho-CoA <=> CoA. ATP + Dephospho-CoA <=> ADP + CoA (R00130, EC 2.7.1.24). Catalysed by dephospho-CoA kinase: coaE (KSS93_07335).

[Reaction sequence 36]
(1) Pimeloyl-[acyl-carrier protein] <=> 8-Amino-7-oxononanoate. Pimeloyl-[acyl-carrier protein] + L-Alanine <=> 8-Amino-7-oxononanoate + Acyl-carrier protein + CO2 (R10124, EC 2.3.1.47). Catalysed by 8-amino-7-oxononanoate synthase: bioF (KSS93_05210).
(2) New starting compound: Pimeloyl-CoA <=> 8-Amino-7-oxononanoate. Pimeloyl-CoA + L-Alanine <=> 8-Amino-7-oxononanoate + CoA + CO2 (R03210, EC 2.3.1.47). Catalysed by 8-amino-7-oxononanoate synthase: bioF.
(3) 8-Amino-7-oxononanoate <=> 7,8-Diaminononanoate. S-Adenosyl-L-methionine + 8-Amino-7-oxononanoate <=> S-Adenosyl-4-methylthio-2-oxobutanoate + 7,8-Diaminononanoate (R03231, EC 2.6.1.62). Catalysed by adenosylmethionine---8-amino-7-oxononanoate aminotransferase: KSS93_04190.
(4) 7,8-Diaminononanoate <=> Dethiobiotin. ATP + 7,8-Diaminononanoate + CO2 <=> ADP + Orthophosphate + Dethiobiotin (R03182, EC 6.3.3.3). Catalysed by dethiobiotin synthetase: bioD (KSS93_05225).
(5) Dethiobiotin <=> Biotin. Dethiobiotin + Sulfur donor + 2 S-Adenosyl-L-methionine + 2 e- + 2 H+ <=> Biotin + 2 L-Methionine + 2 5'-Deoxyadenosine (R01078, EC 2.8.1.6). Catalysed by biotin synthase: bioB (KSS93_05205).

[Reaction sequence 37]
(1) L-Arginine <=> N2-Succinyl-L-arginine. Succinyl-CoA + L-Arginine <=> CoA + N2-Succinyl-L-arginine (R00832, EC 2.3.1.109). Catalysed by arginine N-succinyltransferase: astA (KSS93_22060), aruF (KSS93_22065).
(2) N2-Succinyl-L-arginine <=> N2-Succinyl-L-ornithine. N2-Succinyl-L-arginine + 2 H2O <=> N2-Succinyl-L-ornithine + CO2 + 2 Ammonia (R04189, EC 3.5.3.23). Catalysed by succinylarginine dihydrolase: astB (KSS93_22050).
(3) N2-Succinyl-L-ornithine <=> N-Succinyl-L-glutamate 5-semialdehyde. N2-Succinyl-L-ornithine + 2-Oxoglutarate <=> N-Succinyl-L-glutamate 5-semialdehyde + L-Glutamate (R04217, EC 2.6.1.81). Catalysed by succinylornithine aminotransferase: KSS93_22070.
(4) N-Succinyl-L-glutamate 5-semialdehyde <=> N-Succinyl-L-glutamate. N-Succinyl-L-glutamate 5-semialdehyde + NAD+ + H2O <=> N-Succinyl-L-glutamate + NADH + H+ (R05049, EC 1.2.1.71). Catalysed by succinylglutamic semialdehyde dehydrogenase: astD (KSS93_22055).
(5) N-Succinyl-L-glutamate <=> L-Glutamate. N-Succinyl-L-glutamate + H2O <=> L-Glutamate + Succinate (R00411, EC 3.5.1.96). Catalysed by succinylglutamate desuccinylase: astE (KSS93_22040).

[Reaction sequence 38]
(1) GTP <=> (8S)-3',8-Cyclo-7,8-dihydroguanosine 5'-triphosphate. GTP + S-Adenosyl-L-methionine + Reduced acceptor <=> (8S)-3',8-Cyclo-7,8-dihydroguanosine 5'-triphosphate + 5'-Deoxyadenosine + L-Methionine + Acceptor (R09394, EC 4.1.99.22). Catalysed by GTP 3',8-cyclase: KSS93_11190, moaA (KSS93_22805).
(2) (8S)-3',8-Cyclo-7,8-dihydroguanosine 5'-triphosphate <=> Precursor Z. (8S)-3',8-Cyclo-7,8-dihydroguanosine 5'-triphosphate + H2O <=> Precursor Z + Diphosphate (R11372, EC 4.6.1.17). Catalysed by cyclic pyranopterin monophosphate synthase: moaC (KSS93_07815).
(3) Precursor Z <=> Molybdopterin. Precursor Z + 2 Thiocarboxy-[sulfur-carrier protein] <=> Molybdopterin + 2 Sulfur-carrier protein (R09395, EC 2.8.1.12). Catalysed by molybdopterin synthase catalytic subunit: moaE (KSS93_07825).
(4) Molybdopterin <=> Adenylated molybdopterin. ATP + Molybdopterin <=> Diphosphate + Adenylated molybdopterin (R09726, EC 2.7.7.75). Catalysed by molybdopterin adenylyltransferase: moaB (KSS93_11800), moaB (KSS93_22815).
(5) Adenylated molybdopterin <=> Molybdoenzyme molybdenum cofactor. Adenylated molybdopterin + Molybdate <=> Molybdoenzyme molybdenum cofactor + AMP + H2O (R09735, EC 2.10.1.1). Catalysed by molybdopterin molybdotransferase: KSS93_11805.

[Reaction sequence 39]
(1) IMP <=> N6-(1,2-Dicarboxyethyl)-AMP. GTP + IMP + L-Aspartate <=> GDP + Orthophosphate + N6-(1,2-Dicarboxyethyl)-AMP (R01135, EC 6.3.4.4). Catalysed by adenylosuccinate synthase: KSS93_04660.
(2) N6-(1,2-Dicarboxyethyl)-AMP <=> AMP. N6-(1,2-Dicarboxyethyl)-AMP <=> Fumarate + AMP (R01083, EC 4.3.2.2). Catalysed by adenylosuccinate lyase: purB.
(3) AMP <=> ADP. ATP + AMP <=> 2 ADP (R00127, EC 2.7.4.3). Catalysed by adenylate kinase: adk (KSS93_23735).
(4) ADP <=> ATP. ATP + NDP <=> ADP + Nucleoside triphosphate (R00331, EC 2.7.4.6). Catalysed by nucleoside-diphosphate kinase: ndk.

[Reaction sequence 40]
(1) D-Ribulose 5-phosphate <=> D-Arabinose 5-phosphate. D-Arabinose 5-phosphate <=> D-Ribulose 5-phosphate (R01530, EC 5.3.1.13). Catalysed by arabinose-5-phosphate isomerase: KSS93_24455.
(2) D-Arabinose 5-phosphate <=> 3-Deoxy-D-manno-octulosonate 8-phosphate. 3-Deoxy-D-manno-octulosonate 8-phosphate + Orthophosphate <=> Phosphoenolpyruvate + D-Arabinose 5-phosphate + H2O (R03254, EC 2.5.1.55). Catalysed by 2-dehydro-3-deoxyphosphooctonate aldolase (KDO 8-P synthase): kdsA (KSS93_23410).
(3) 3-Deoxy-D-manno-octulosonate 8-phosphate <=> 3-Deoxy-D-manno-octulosonate. 3-Deoxy-D-manno-octulosonate 8-phosphate + H2O <=> 3-Deoxy-D-manno-octulosonate + Orthophosphate (R03350, EC 3.1.3.45). Catalysed by 3-deoxy-D-manno-octulosonate 8-phosphate phosphatase (KDO 8-P phosphatase): KSS93_24460.
(4) 3-Deoxy-D-manno-octulosonate <=> CMP-3-deoxy-D-manno-octulosonate. CTP + 3-Deoxy-D-manno-octulosonate <=> Diphosphate + CMP-3-deoxy-D-manno-octulosonate (R03351, EC 2.7.7.38). Catalysed by 3-deoxy-manno-octulosonate cytidylyltransferase (CMP-KDO synthetase): kdsB (KSS93_11085).

[Reaction sequence 41]
(1) beta-D-Glucose 6-phosphate <=> D-Glucono-1,5-lactone 6-phosphate. Reaction R02736 (zwf), as in step 1 of reaction sequence 5.
(2) D-Glucono-1,5-lactone 6-phosphate <=> 6-Phospho-D-gluconate. Reaction R02035 (pgl), as in step 2 of reaction sequence 5.
(3) 6-Phospho-D-gluconate <=> 2-Dehydro-3-deoxy-6-phospho-D-gluconate. 6-Phospho-D-gluconate <=> 2-Dehydro-3-deoxy-6-phospho-D-gluconate + H2O (R02036, EC 4.2.1.12). Catalysed by phosphogluconate dehydratase: edd (KSS93_24215).
(4) 2-Dehydro-3-deoxy-6-phospho-D-gluconate <=> D-Glyceraldehyde 3-phosphate + Pyruvate (R05605, EC 4.1.2.14). Catalysed by 2-dehydro-3-deoxyphosphogluconate aldolase / (4S)-4-hydroxy-2-oxoglutarate aldolase: KSS93_24145.

[Reaction sequence 42]
(1) Sulfate <=> Adenylyl sulfate. ATP + Sulfate <=> Diphosphate + Adenylyl sulfate (R00529, EC 2.7.7.4). Catalysed by bifunctional enzyme CysN/CysC: cysN (KSS93_07875); sulfate adenylyltransferase subunit 2: cysD (KSS93_07870).
(2) Adenylyl sulfate <=> 3'-Phosphoadenylyl sulfate. ATP + Adenylyl sulfate <=> ADP + 3'-Phosphoadenylyl sulfate (R00509, EC 2.7.1.25). Catalysed by bifunctional enzyme CysN/CysC: cysN.
(3) 3'-Phosphoadenylyl sulfate <=> Sulfite. Thioredoxin + 3'-Phosphoadenylyl sulfate <=> Thioredoxin disulfide + Sulfite + Adenosine 3',5'-bisphosphate (R02021, EC 1.8.4.8). Catalysed by phosphoadenosine phosphosulfate reductase: KSS93_12465.
(4) Sulfite <=> Hydrogen sulfide. Hydrogen sulfide + 3 NADP+ + 3 H2O <=> Sulfite + 3 NADPH + 3 H+ (R00858, EC 1.8.1.2). Catalysed by sulfite reductase (NADPH) flavoprotein alpha-component: KSS93_09975, KSS93_24790; sulfite reductase (NADPH) hemoprotein beta-component: KSS93_13990.

[Reaction sequence 43]
(1) Glycine + Lipoylprotein <=> [Protein]-S8-aminomethyldihydrolipoyllysine + CO2 (R03425, EC 1.4.4.2). Catalysed by glycine cleavage system P protein (glycine dehydrogenase): gcvP (KSS93_00980), gcvP (KSS93_24310).
(2) [Protein]-S8-aminomethyldihydrolipoyllysine + Tetrahydrofolate <=> Dihydrolipoylprotein + 5,10-Methylenetetrahydrofolate + Ammonia (R04125, EC 2.1.2.10). Catalysed by glycine cleavage system T protein (aminomethyltransferase): gcvT (KSS93_00990), gcvT (KSS93_24320).
(3) Dihydrolipoylprotein <=> Lipoylprotein. Dihydrolipoylprotein + NAD+ <=> Lipoylprotein + NADH + H+ (R03815, EC 1.8.1.4). Catalysed by dihydrolipoyl dehydrogenase: lpdA.
(4) From the substrate of step 2: Glycine + Tetrahydrofolate <=> Ammonia + 5,10-Methylenetetrahydrofolate. Glycine + Tetrahydrofolate + NAD+ <=> 5,10-Methylenetetrahydrofolate + Ammonia + CO2 + NADH + H+ (R01221, EC 1.4.1.27). Catalysed by glycine cleavage system P protein (glycine dehydrogenase): gcvP; dihydrolipoyl dehydrogenase: lpdA; glycine cleavage system T protein (aminomethyltransferase): gcvT; glycine cleavage system H protein: gcvH (KSS93_00985), gcvH (KSS93_24305).

[Reaction sequence 44]
(1) 3-Methyl-2-oxobutanoic acid + Acetyl-CoA <=> alpha-Isopropylmalate. alpha-Isopropylmalate + CoA <=> Acetyl-CoA + 3-Methyl-2-oxobutanoic acid + H2O (R01213, EC 2.3.3.13). Catalysed by 2-isopropylmalate synthase: leuA (KSS93_24110).
(2) alpha-Isopropylmalate => (2R,3S)-3-Isopropylmalate. alpha-Isopropylmalate <=> 2-Isopropylmaleate + H2O (R03968, EC 4.2.1.33). Catalysed by 3-isopropylmalate/(R)-2-methylmalate dehydratase large subunit: leuC (KSS93_11310); 3-isopropylmalate/(R)-2-methylmalate dehydratase small subunit: leuD (KSS93_11315). Then: (2R,3S)-3-Isopropylmalate <=> 2-Isopropylmaleate + H2O (R04001, EC 4.2.1.33). Catalysed by 3-isopropylmalate/(R)-2-methylmalate dehydratase large subunit: leuC; 3-isopropylmalate/(R)-2-methylmalate dehydratase small subunit: leuD.
(3) (2R,3S)-3-Isopropylmalate <=> 4-Methyl-2-oxopentanoate. (2R,3S)-3-Isopropylmalate + NAD+ <=> (2S)-2-Isopropyl-3-oxosuccinate + NADH + H+ (R04426, EC 1.1.1.85). Catalysed by 3-isopropylmalate dehydrogenase: leuB (KSS93_11325). Then: 4-Methyl-2-oxopentanoate + CO2 <=> (2S)-2-Isopropyl-3-oxosuccinate (R01652). Non-enzymatic.

[Reaction sequence 45 (genes listed for only part of it)]
(1) Acetyl-CoA <=> Malonyl-CoA. ATP + Acetyl-CoA + HCO3- <=> ADP + Orthophosphate + Malonyl-CoA (R00742, EC 6.4.1.2). Catalysed by acetyl-CoA carboxylase, biotin carboxylase subunit: accC (KSS93_05030); acetyl-CoA carboxylase carboxyl transferase subunit alpha: KSS93_23425; acetyl-CoA carboxylase carboxyl transferase subunit beta: accD (KSS93_11365); acetyl-CoA carboxylase biotin carboxyl carrier protein: accB (KSS93_05035); acetyl-CoA/propionyl-CoA/long-chain acyl-CoA carboxylase, biotin carboxylase, biotin carboxyl carrier protein: KSS93_13745.
(2) Malonyl-CoA <=> Malonyl-[acyl-carrier protein]. Malonyl-CoA + Acyl-carrier protein <=> CoA + Malonyl-[acyl-carrier protein] (R01626, EC 2.3.1.39). Catalysed by [acyl-carrier-protein] S-malonyltransferase: fabD (KSS93_11140).
(3) From the substrate of step 1: Acetyl-CoA <=> Acetyl-[acyl-carrier protein]. Reaction R01624. No gene is listed for this step.
(4) Acetyl-[acyl-carrier protein] + Malonyl-[acyl-carrier protein] <=> Acetoacetyl-[acp]. Reaction R04355 (fabB, fabF), as in step 1 of reaction sequence 1.
Alternative to steps 3-4: Acetyl-CoA + Malonyl-[acyl-carrier protein] <=> Acetoacetyl-[acp]. Acetyl-CoA + Malonyl-[acyl-carrier protein] <=> Acetoacetyl-[acp] + CoA + CO2 (R10707, EC 2.3.1.180). Catalysed by 3-oxoacyl-[acyl-carrier-protein] synthase III: KSS93_16855, KSS93_21780.

[Reaction sequence 46]
(1) D-Glucose 1-phosphate <=> dTDP-glucose. dTTP + D-Glucose 1-phosphate <=> Diphosphate + dTDP-glucose (R02328, EC 2.7.7.24). Catalysed by glucose-1-phosphate thymidylyltransferase: rfbA (KSS93_03450).
(2) dTDP-glucose <=> dTDP-4-oxo-6-deoxy-D-glucose. dTDP-glucose <=> dTDP-4-oxo-6-deoxy-D-glucose + H2O (R06513, EC 4.2.1.46). Catalysed by dTDP-glucose 4,6-dehydratase: rfbB (KSS93_03455).
(3) dTDP-4-oxo-6-deoxy-D-glucose <=> dTDP-4-dehydro-beta-L-rhamnose (R06514, EC 5.1.3.13). Catalysed by dTDP-4-dehydrorhamnose 3,5-epimerase: rfbC (KSS93_03445), KSS93_21805.
(4) dTDP-4-dehydro-beta-L-rhamnose <=> dTDP-L-rhamnose. dTDP-L-rhamnose + NADP+ <=> dTDP-4-dehydro-beta-L-rhamnose + NADPH + H+ (R02777, EC 1.1.1.133). Catalysed by dTDP-4-dehydrorhamnose reductase: rfbD (KSS93_03440), KSS93_05965, KSS93_10505.

[Reaction sequence 47]
(1) Octanoyl-[acp] <=> [Lipoyl-carrier protein E2]-N6-octanoyl-L-lysine. Octanoyl-[acp] + Lipoyl-carrier protein E2 <=> [Lipoyl-carrier protein E2]-N6-octanoyl-L-lysine + Acyl-carrier protein (R12427, EC 2.3.1.181). Catalysed by lipoyl(octanoyl) transferase: lipB (KSS93_06350).
(2) [Lipoyl-carrier protein E2]-N6-octanoyl-L-lysine <=> Enzyme N6-(dihydrolipoyl)lysine. [Lipoyl-carrier protein E2]-N6-octanoyl-L-lysine + [Fe-S] cluster scaffold protein carrying a [4Fe-4S]2+ cluster + 2 S-Adenosyl-L-methionine + 2 Reduced [2Fe-2S] ferredoxin + 8 H+ <=> Enzyme N6-(dihydrolipoyl)lysine + [Fe-S] cluster scaffold protein + 2 Hydrogen sulfide + 4 Fe2+ + 2 L-Methionine + 2 5'-Deoxyadenosine + 2 Oxidized [2Fe-2S] ferredoxin (R12423, EC 2.8.1.8). Catalysed by lipoyl synthase: lipA (KSS93_06355).
(3) From the substrate of step 1: Octanoyl-[acp] <=> [Glycine cleavage system H]-N6-octanoyl-L-lysine. Octanoyl-[acp] + Glycine cleavage system H <=> [Glycine cleavage system H]-N6-octanoyl-L-lysine + Acyl-carrier protein (R12428, EC 2.3.1.181). Catalysed by lipoyl(octanoyl) transferase: lipB.
(4) [Glycine cleavage system H]-N6-octanoyl-L-lysine <=> Dihydrolipoylprotein. [Glycine cleavage system H]-N6-octanoyl-L-lysine + [Fe-S] cluster scaffold protein carrying a [4Fe-4S]2+ cluster + 2 S-Adenosyl-L-methionine + 2 Reduced [2Fe-2S] ferredoxin + 8 H+ <=> Dihydrolipoylprotein + [Fe-S] cluster scaffold protein + 2 Hydrogen sulfide + 4 Fe2+ + 2 L-Methionine + 2 5'-Deoxyadenosine + 2 Oxidized [2Fe-2S] ferredoxin (R12424, EC 2.8.1.8). Catalysed by lipoyl synthase: lipA.

[Reaction sequence 48]
(1) Hydroxyproline <=> cis-4-Hydroxy-D-proline (R03296, EC 5.1.1.8). Catalysed by 4-hydroxyproline epimerase: KSS93_22835.
(2) cis-4-Hydroxy-D-proline <=> 1-Pyrroline-4-hydroxy-2-carboxylate. cis-4-Hydroxy-D-proline + Acceptor <=> 1-Pyrroline-4-hydroxy-2-carboxylate + Reduced acceptor (R11428, EC 1.5.99.-). Catalysed by D-hydroxyproline dehydrogenase: KSS93_22850.
(3) 1-Pyrroline-4-hydroxy-2-carboxylate <=> 2,5-Dioxopentanoate. 1-Pyrroline-4-hydroxy-2-carboxylate + H2O <=> 2,5-Dioxopentanoate + Ammonia (R02280, EC 3.5.4.22). Catalysed by 1-pyrroline-4-hydroxy-2-carboxylate deaminase: KSS93_22840.
(4) 2,5-Dioxopentanoate <=> 2-Oxoglutarate. 2,5-Dioxopentanoate + NADP+ + H2O <=> 2-Oxoglutarate + NADPH + H+ (R00264, EC 1.2.1.26). Catalysed by 2,5-dioxopentanoate dehydrogenase: KSS93_19115, KSS93_22845.

[Reaction sequence 49]
(1) GMP <=> Guanosine. GMP + H2O <=> Guanosine + Orthophosphate (R01227, EC 3.1.3.5, 3.1.3.-). Catalysed by 5'-nucleotidase: KSS93_06635, KSS93_14845; 5'/3'-nucleotidase: surE; GMP/IMP 5'-nucleotidase: yrfG.
(2) Guanosine <=> Guanine. Guanosine + Orthophosphate <=> Guanine + alpha-D-Ribose 1-phosphate (R02147, EC 2.4.2.1). Catalysed by purine-nucleoside/S-methyl-5'-thioadenosine phosphorylase / adenosine deaminase: pgeF; purine/pyrimidine-nucleoside phosphorylase: KSS93_21040.
(3) Guanine <=> Xanthine. Guanine + H2O <=> Xanthine + Ammonia (R01676, EC 3.5.4.3). Catalysed by guanine deaminase: KSS93_16095, guaD (KSS93_21310).
(4) Xanthine <=> Urate. Reaction R02103 (xdhA, xdhB), as in step 7 of reaction sequence 29.

[Reaction sequence 50]
(1) 1,6-Anhydro-N-acetyl-beta-muramate <=> N-Acetylmuramic acid 6-phosphate. ATP + 1,6-Anhydro-N-acetyl-beta-muramate + H2O <=> ADP + N-Acetylmuramic acid 6-phosphate (R12755, EC 2.7.1.170). Catalysed by anhydro-N-acetylmuramic acid kinase: KSS93_05585.
(2) N-Acetylmuramic acid 6-phosphate <=> N-Acetylmuramate. N-Acetylmuramic acid 6-phosphate + H2O <=> N-Acetylmuramate + Orthophosphate (R11785, EC 3.1.3.105). Catalysed by N-acetyl-D-muramate 6-phosphate phosphatase: mupP (KSS93_10325).
(3) N-Acetylmuramate <=> N-Acetylmuramic acid alpha-1-phosphate. N-Acetylmuramate + ATP <=> N-Acetylmuramic acid alpha-1-phosphate + ADP (R11024, EC 2.7.1.221). Catalysed by N-acetylmuramate 1-kinase: KSS93_05445.
(4) N-Acetylmuramic acid alpha-1-phosphate <=> UDP-N-acetylmuramate. N-Acetylmuramic acid alpha-1-phosphate + UTP <=> UDP-N-acetylmuramate + Diphosphate (R11025, EC 2.7.7.99). Catalysed by N-acetyl-alpha-D-muramate 1-phosphate uridylyltransferase: KSS93_05450.

[Reaction sequence 51]
(1) 3-Phospho-D-glycerate <=> 3-Phosphonooxypyruvate. 3-Phospho-D-glycerate + NAD+ <=> 3-Phosphonooxypyruvate + NADH + H+ (R01513, EC 1.1.1.95). Catalysed by D-3-phosphoglycerate dehydrogenase / 2-oxoglutarate reductase: serA (KSS93_00755), KSS93_12890.
(2) 3-Phosphonooxypyruvate <=> O-Phospho-L-serine. O-Phospho-L-serine + 2-Oxoglutarate <=> 3-Phosphonooxypyruvate + L-Glutamate (R04173, EC 2.6.1.52). Catalysed by phosphoserine aminotransferase: serC.
(3) O-Phospho-L-serine <=> L-Serine. O-Phospho-L-serine + H2O <=> L-Serine + Orthophosphate (R00582, EC 3.1.3.3). Catalysed by phosphoserine phosphatase: serB (KSS93_04555).

[Reaction sequence 52]
(1) Chorismate <=> Prephenate (R01715, EC 5.4.99.5). Catalysed by chorismate mutase / prephenate dehydratase: pheA (KSS93_10355).
(2) Prephenate <=> Phenylpyruvate. Prephenate <=> Phenylpyruvate + H2O + CO2 (R01373, EC 4.2.1.51). Catalysed by chorismate mutase / prephenate dehydratase: pheA.
(3) Phenylpyruvate <=> L-Phenylalanine. L-Phenylalanine + 2-Oxoglutarate <=> Phenylpyruvate + L-Glutamate (R00694, EC 2.6.1.57, 2.6.1.9). Catalysed by histidinol-phosphate aminotransferase: KSS93_12145, hisC; aromatic-amino-acid transaminase: KSS93_11215, KSS93_19085.

[Reaction sequence 53]
(1) Chorismate <=> Prephenate. Reaction R01715 (pheA), as in step 1 of reaction sequence 52.
(2) Prephenate <=> L-Arogenate. Oxaloacetate + L-Arogenate <=> L-Aspartate + Prephenate (R01731, EC 2.6.1.57). Catalysed by aromatic-amino-acid transaminase: KSS93_11215, KSS93_19085.
(3) L-Arogenate <=> L-Tyrosine. L-Arogenate + NAD+ <=> L-Tyrosine + CO2 + NADH + H+ (R00732, EC 1.3.1.43). Catalysed by cyclohexadieny/prephenate dehydrogenase / 3-phosphoshikimate 1-carboxyvinyltransferase: KSS93_10360.

[Reaction sequence 54]
(1) L-Glutamate <=> L-Glutamyl 5-phosphate. ATP + L-Glutamate <=> ADP + L-Glutamyl 5-phosphate (R00239, EC 2.7.2.11). Catalysed by glutamate 5-kinase: proB (KSS93_25735).
(2) L-Glutamyl 5-phosphate <=> L-Glutamate 5-semialdehyde. L-Glutamate 5-semialdehyde + Orthophosphate + NADP+ <=> L-Glutamyl 5-phosphate + NADPH + H+ (R03313, EC 1.2.1.41). Catalysed by glutamate-5-semialdehyde dehydrogenase: KSS93_06300.
(3) L-Glutamate 5-semialdehyde <=> (S)-1-Pyrroline-5-carboxylate. L-Glutamate 5-semialdehyde <=> (S)-1-Pyrroline-5-carboxylate + H2O (R03314). Non-enzymatic.

This pathway is Metabolic pathways - Pseudomonas xanthosomatis.
KEGG pathway pxa01100
